BiGGr 562_29027: Nitrogen metabolism
Organism: Escherichia coli (genome 562.29027)
14 reactions and 10 genes.
The model file names no subsystems; reactions are grouped by the subsystem or pathway that their identifiers have in BiGG, VMH, KEGG or MetaCyc, so a group may be only a fragment of its pathway.

- carbon dioxide + water <-> hydron + hydrogencarbonate in the cytosol. HCO3 equilibration reaction, encoded by FMPEIKGO_00866.
- cyanate + 3 hydron + hydrogencarbonate -> 2 carbon dioxide + ammonium in the cytosol. Cyanate aminohydrolase (EC 4.2.1.104), encoded by GAP.
- water + 2 hydron + (-)-ureidoglycolate -> carbon dioxide + glyoxylate + 2 ammonium in the cytosol. Ureidoglycolate hydrolase (EC 3.5.1.116, 3.5.3.19), encoded by FMPEIKGO_01321.
- ATP(4-) + carbon dioxide + ammonium <-> ADP(3-) + carbamoyl phosphate(2-) + 2 hydron in the cytosol. Carbamate kinase (EC 2.7.2.2), encoded by FMPEIKGO_01336.
- hydron + NADH(2-) + 2 nitric oxide -> water + dinitrogen oxide + NAD(1-) in the cytosol. NADH:flavorubredoxin oxidoreductase (EC 1.7.1.14), encoded by FMPEIKGO_03731 and FMPEIKGO_03730.
- allantoate + water + 2 hydron -> carbon dioxide + ammonium + (S)-2-ureidoglycine zwitterion in the cytosol. Allantoate amidinohydrolase, encoded by FMPEIKGO_01331.
- water + (S)-2-ureidoglycine zwitterion -> ammonium + (-)-ureidoglycolate in the cytosol. ureidoglycine aminohydrolase, encoded by FMPEIKGO_01330.
- 1-(5-hydroxy-2-oxo-2,3-dihydroimidazol-4-yl)urea + water -> allantoate + hydron in the cytosol. allantoinase (EC 3.5.2.5), encoded by FMPEIKGO_01327.
- NADPH(4-) + 2 nitric oxide + 2 dioxygen -> hydron + NADP(3-) + 2 nitrate in the cytosol. nitric oxide dioxygenase (EC 1.14.12.17), encoded by FMPEIKGO_03600.
- NADH(2-) + 2 nitric oxide + 2 dioxygen -> hydron + NAD(1-) + 2 nitrate in the cytosol. nitric oxide dioxygenase (EC 1.14.12.17), encoded by FMPEIKGO_03600.
- oxalurate + hydrogenphosphate -> carbamoyl phosphate(2-) + oxamate in the cytosol. oxamate transcarbamoylase (EC 2.1.3.5), no gene assigned.
- dopaminium(1+) + water + dioxygen -> 3,4-dihydroxyphenylacetaldehyde + hydrogen peroxide + ammonium in the periplasm. 4-(2-Aminoethyl)-1,2-benzenediol:oxygen oxidoreductase(deaminating)(flavin-containing) (EC 1.4.3.21, 1.4.3.4, 1.4.9.2), encoded by GAP.
- water + dioxygen + tyraminium -> (4-hydroxyphenyl)acetaldehyde + hydrogen peroxide + ammonium in the periplasm. Tyramine:oxygen oxidoreductase(deaminating)(flavin-containing) (periplasm) (EC 1.4.3.21, 1.4.3.22, 1.4.3.4), encoded by GAP.
- water + dioxygen + 2-phenylethanaminium -> hydrogen peroxide + ammonium + phenylacetaldehyde in the periplasm. Phenethylamine oxidase (EC 1.4.3.21, 1.4.3.22, 1.4.3.4), encoded by GAP.